2-Oxocarboxylic acid metabolism - Aceticella autotrophica
KEGG pathway aaut01210
Organism: Aceticella autotrophica (Prokaryotes > Bacteria > Clostridia > Aceticella)
Genes are placed on KEGG's reference pathway by orthology. The organism may not use every step.
Only part of this genome's gene assignments is listed here.
Class: Pathway map

2-Oxocarboxylic acids, also called 2-oxo acids and alpha-keto acids, are the most elementary set of metabolites that includes pyruvate (2-oxopropanoate), 2-oxobutanoate, oxaloacetate (2-oxosuccinate) and 2-oxoglutarate. This diagram illustrates the architecture of chain extension and modification reaction modules for 2-oxocarboxylic acids. The chain extension module RM001 is a tricarboxylic pathway where acetyl-CoA derived carbon is used to extend the chain length by one. The chain modification modules RM002 (including RM032) and RM033, together with a reductive amination step (RC00006 or RC00036), generate basic and branched-chain amino acids, respectively. The modification module RM030 is used in the biosynthesis of glucosinolates, a class of plant secondary metabolites, for conversion to oxime followed by addition of thio-glucose moiety. Furthermore, the chain extension from 2-oxoadipate to 2-oxosuberate is followed by coenzyme B biosynthesis in methonogenic archaea.

Valine/isoleucine biosynthesis, pyruvate => valine / 2-oxobutanoate => isoleucine (module M00019, complete in this genome)
1. Pyruvate => (S)-2-Acetolactate. (S)-2-Acetolactate + CO2 <=> 2 Pyruvate (R00226, EC 2.2.1.6). Catalysed by acetolactate synthase I/II/III large subunit: ilvB (ACETAC_00085); acetolactate synthase I/III small subunit: ilvN (ACETAC_00050).
2. (S)-2-Acetolactate <=> 3-Hydroxy-3-methyl-2-oxobutanoic acid (R05071, EC 1.1.1.86). Catalysed by ketol-acid reductoisomerase: ilvC (ACETAC_00055).
3. 3-Hydroxy-3-methyl-2-oxobutanoic acid => (R)-2,3-Dihydroxy-3-methylbutanoate. (R)-2,3-Dihydroxy-3-methylbutanoate + NADP+ <=> 3-Hydroxy-3-methyl-2-oxobutanoic acid + NADPH + H+ (R04440, EC 1.1.1.86). Catalysed by ketol-acid reductoisomerase: ilvC.
Alternative to steps 2-3: (S)-2-Acetolactate => (R)-2,3-Dihydroxy-3-methylbutanoate. (R)-2,3-Dihydroxy-3-methylbutanoate + NADP+ <=> (S)-2-Acetolactate + NADPH + H+ (R04439, EC 1.1.1.86). Catalysed by ketol-acid reductoisomerase: ilvC.
4. (R)-2,3-Dihydroxy-3-methylbutanoate => 3-Methyl-2-oxobutanoic acid. (R)-2,3-Dihydroxy-3-methylbutanoate <=> 3-Methyl-2-oxobutanoic acid + H2O (R04441, EC 4.2.1.9). Catalysed by dihydroxy-acid dehydratase: ilvD (ACETAC_00080).
5. 3-Methyl-2-oxobutanoic acid <=> L-Valine. L-Valine + 2-Oxoglutarate <=> 3-Methyl-2-oxobutanoic acid + L-Glutamate (R01214, EC 2.6.1.42). Catalysed by branched-chain amino acid aminotransferase: ilvE (ACETAC_07645).
6. New starting compound: 2-Oxobutanoate => (S)-2-Aceto-2-hydroxybutanoate. Pyruvate + 2-Oxobutanoate <=> (S)-2-Aceto-2-hydroxybutanoate + CO2 (R08648, EC 2.2.1.6). Catalysed by acetolactate synthase I/II/III large subunit: ilvB; acetolactate synthase I/III small subunit: ilvN.
7. (S)-2-Aceto-2-hydroxybutanoate <=> (R)-3-Hydroxy-3-methyl-2-oxopentanoate (R05069, EC 1.1.1.86). Catalysed by ketol-acid reductoisomerase: ilvC.
8. (R)-3-Hydroxy-3-methyl-2-oxopentanoate => (R)-2,3-Dihydroxy-3-methylpentanoate. (R)-2,3-Dihydroxy-3-methylpentanoate + NADP+ <=> (R)-3-Hydroxy-3-methyl-2-oxopentanoate + NADPH + H+ (R05068, EC 1.1.1.86). Catalysed by ketol-acid reductoisomerase: ilvC.
9. (R)-2,3-Dihydroxy-3-methylpentanoate => (S)-3-Methyl-2-oxopentanoic acid. (R)-2,3-Dihydroxy-3-methylpentanoate <=> (S)-3-Methyl-2-oxopentanoic acid + H2O (R05070, EC 4.2.1.9). Catalysed by dihydroxy-acid dehydratase: ilvD.
10. (S)-3-Methyl-2-oxopentanoic acid <=> L-Isoleucine. L-Isoleucine + 2-Oxoglutarate <=> (S)-3-Methyl-2-oxopentanoic acid + L-Glutamate (R02199, EC 2.6.1.42). Catalysed by branched-chain amino acid aminotransferase: ilvE.

Ornithine biosynthesis, glutamate => ornithine (module M00028, complete in this genome)
1. L-Glutamate => N-Acetyl-L-glutamate. Acetyl-CoA + L-Glutamate <=> CoA + N-Acetyl-L-glutamate (R00259, EC 2.3.1.1). Catalysed by glutamate N-acetyltransferase / amino-acid N-acetyltransferase: argJ (ACETAC_00875).
2. N-Acetyl-L-glutamate => N-Acetyl-L-glutamate 5-phosphate. ATP + N-Acetyl-L-glutamate <=> ADP + N-Acetyl-L-glutamate 5-phosphate (R02649, EC 2.7.2.8). Catalysed by acetylglutamate kinase: argB (ACETAC_00880).
3. N-Acetyl-L-glutamate 5-phosphate => N-Acetyl-L-glutamate 5-semialdehyde. N-Acetyl-L-glutamate 5-semialdehyde + Orthophosphate + NADP+ <=> N-Acetyl-L-glutamate 5-phosphate + NADPH + H+ (R03443, EC 1.2.1.38). Catalysed by N-acetyl-gamma-glutamyl-phosphate reductase: ACETAC_00870.
4. N-Acetyl-L-glutamate 5-semialdehyde => N-Acetylornithine. N-Acetylornithine + 2-Oxoglutarate <=> N-Acetyl-L-glutamate 5-semialdehyde + L-Glutamate (R02283, EC 2.6.1.11). Catalysed by acetylornithine/N-succinyldiaminopimelate aminotransferase: ACETAC_00885.
5. N-Acetylornithine => L-Ornithine. N-Acetylornithine + L-Glutamate <=> L-Ornithine + N-Acetyl-L-glutamate (R02282, EC 2.3.1.35). Catalysed by glutamate N-acetyltransferase / amino-acid N-acetyltransferase: argJ.

Leucine biosynthesis, 2-oxoisovalerate => 2-oxoisocaproate (module M00432, complete in this genome)
1. 3-Methyl-2-oxobutanoic acid + Acetyl-CoA => alpha-Isopropylmalate. alpha-Isopropylmalate + CoA <=> Acetyl-CoA + 3-Methyl-2-oxobutanoic acid + H2O (R01213, EC 2.3.3.13). Catalysed by 2-isopropylmalate synthase: ACETAC_00060, ACETAC_04580.
2. alpha-Isopropylmalate => (2R,3S)-3-Isopropylmalate. alpha-Isopropylmalate <=> 2-Isopropylmaleate + H2O (R03968, EC 4.2.1.33). Catalysed by 3-isopropylmalate/(R)-2-methylmalate dehydratase large subunit: leuC (ACETAC_00065); 3-isopropylmalate/(R)-2-methylmalate dehydratase small subunit: leuD (ACETAC_00070). Then: (2R,3S)-3-Isopropylmalate <=> 2-Isopropylmaleate + H2O (R04001, EC 4.2.1.33). Catalysed by 3-isopropylmalate/(R)-2-methylmalate dehydratase large subunit: leuC; 3-isopropylmalate/(R)-2-methylmalate dehydratase small subunit: leuD.
3. (2R,3S)-3-Isopropylmalate => 4-Methyl-2-oxopentanoate. (2R,3S)-3-Isopropylmalate + NAD+ <=> (2S)-2-Isopropyl-3-oxosuccinate + NADH + H+ (R04426, EC 1.1.1.85). Catalysed by 3-isopropylmalate dehydrogenase: leuB (ACETAC_00075). Then: 4-Methyl-2-oxopentanoate + CO2 <=> (2S)-2-Isopropyl-3-oxosuccinate (R01652). Non-enzymatic.

Pyruvate oxidation, pyruvate => acetyl-CoA (module M00307, complete in this genome)
1. Pyruvate + Thiamin diphosphate => 2-(alpha-Hydroxyethyl)thiamine diphosphate. Pyruvate + Thiamin diphosphate <=> 2-(alpha-Hydroxyethyl)thiamine diphosphate + CO2 (R00014, EC 2.2.1.6). Catalysed by acetolactate synthase I/II/III large subunit: ilvB; acetolactate synthase I/III small subunit: ilvN.
2. 2-(alpha-Hydroxyethyl)thiamine diphosphate + Enzyme N6-(lipoyl)lysine => [Dihydrolipoyllysine-residue acetyltransferase] S-acetyldihydrolipoyllysine + Thiamin diphosphate. Reaction R03270.
3. [Dihydrolipoyllysine-residue acetyltransferase] S-acetyldihydrolipoyllysine => Acetyl-CoA + Enzyme N6-(dihydrolipoyl)lysine. Reaction R02569.
Alternative to steps 1-3: Pyruvate => Acetyl-CoA. Pyruvate + CoA + NAD+ <=> Acetyl-CoA + CO2 + NADH + H+ (R00209, EC 1.2.1.104). Catalysed by dihydrolipoyl dehydrogenase: lpdA (ACETAC_02245), lpdA (ACETAC_10560). Alternatively: 2 Reduced ferredoxin + Acetyl-CoA + CO2 + 2 H+ <=> 2 Oxidized ferredoxin + Pyruvate + CoA (R01196, EC 1.2.7.1, 1.2.7.11). Catalysed by 2-oxoglutarate/2-oxoacid ferredoxin oxidoreductase subunit alpha: ACETAC_10430; 2-oxoglutarate/2-oxoacid ferredoxin oxidoreductase subunit beta: ACETAC_10425; pyruvate-ferredoxin/flavodoxin oxidoreductase: nifJ (ACETAC_08470). Alternatively: Pyruvate + CoA + Oxidized flavodoxin <=> Acetyl-CoA + CO2 + Reduced flavodoxin (R10866, EC 1.2.8.1). Catalysed by pyruvate-ferredoxin/flavodoxin oxidoreductase: nifJ.
4. Enzyme N6-(dihydrolipoyl)lysine => Enzyme N6-(lipoyl)lysine. Enzyme N6-(dihydrolipoyl)lysine + NAD+ <=> Enzyme N6-(lipoyl)lysine + NADH + H+ (R07618, EC 1.8.1.4). Catalysed by dihydrolipoyl dehydrogenase: lpdA.

Citrate cycle, first carbon oxidation, oxaloacetate => 2-oxoglutarate (module M00010, partly present)
1. Oxaloacetate + Acetyl-CoA => Citrate. Reaction R00351.
2. Citrate => Isocitrate. Citrate <=> cis-Aconitate + H2O (R01325, EC 4.2.1.3). Catalysed by aconitate hydratase: ACETAC_08440. Then: Isocitrate <=> cis-Aconitate + H2O (R01900, EC 4.2.1.3). Catalysed by aconitate hydratase: ACETAC_08440. Alternatively: Citrate <=> Isocitrate (R01324, EC 4.2.1.3). Catalysed by aconitate hydratase: ACETAC_08440.
3. Isocitrate => 2-Oxoglutarate. Isocitrate + NADP+ <=> Oxalosuccinate + NADPH + H+ (R01899, EC 1.1.1.42). Catalysed by isocitrate dehydrogenase: ACETAC_08465. Then: Oxalosuccinate <=> 2-Oxoglutarate + CO2 (R00268, EC 1.1.1.42). Catalysed by isocitrate dehydrogenase: ACETAC_08465. Alternatively: Isocitrate + NADP+ <=> 2-Oxoglutarate + CO2 + NADPH + H+ (R00267, EC 1.1.1.42). Catalysed by isocitrate dehydrogenase: ACETAC_08465.

Isoleucine biosynthesis, pyruvate => 2-oxobutanoate (module M00535, partly present)
1. Pyruvate => (R)-2-Methylmalate. Reaction R07399.
2. (R)-2-Methylmalate => 2-Methylmaleate. (R)-2-Methylmalate <=> 2-Methylmaleate + H2O (R03896, EC 4.2.1.35). Catalysed by 3-isopropylmalate/(R)-2-methylmalate dehydratase large subunit: leuC; 3-isopropylmalate/(R)-2-methylmalate dehydratase small subunit: leuD.
3. 2-Methylmaleate => D-erythro-3-Methylmalate. 2-Methylmaleate + H2O <=> D-erythro-3-Methylmalate (R03898, EC 4.2.1.35). Catalysed by 3-isopropylmalate/(R)-2-methylmalate dehydratase large subunit: leuC; 3-isopropylmalate/(R)-2-methylmalate dehydratase small subunit: leuD.
4. D-erythro-3-Methylmalate => 2-Oxobutanoate. 2-Oxobutanoate + CO2 + NADH + H+ <=> D-erythro-3-Methylmalate + NAD+ (R00994, EC 1.1.1.85). Catalysed by 3-isopropylmalate dehydrogenase: leuB.

Further reactions
L-Aspartate => 4-Phospho-L-aspartate. ATP + L-Aspartate <=> ADP + 4-Phospho-L-aspartate (R00480, EC 2.7.2.4). Catalysed by aspartate kinase: dapG (ACETAC_05315).
4-Phospho-L-aspartate => L-Aspartate 4-semialdehyde. L-Aspartate 4-semialdehyde + Orthophosphate + NADP+ <=> 4-Phospho-L-aspartate + NADPH + H+ (R02291, EC 1.2.1.11). Catalysed by aspartate-semialdehyde dehydrogenase: ACETAC_02830.
Links 2-Oxoglutarate + L-Phenylalanine and L-Glutamate + Phenylpyruvate. L-Phenylalanine + 2-Oxoglutarate <=> Phenylpyruvate + L-Glutamate (R00694, EC 2.6.1.1). Catalysed by aspartate aminotransferase: ACETAC_05430.
Links 2-Oxoglutarate + L-Tyrosine and L-Glutamate + 3-(4-Hydroxyphenyl)pyruvate. L-Tyrosine + 2-Oxoglutarate <=> 3-(4-Hydroxyphenyl)pyruvate + L-Glutamate (R00734, EC 2.6.1.1). Catalysed by aspartate aminotransferase: ACETAC_05430.
2-Oxoglutarate => Succinyl-CoA. 2 Reduced ferredoxin + Succinyl-CoA + CO2 + 2 H+ <=> 2 Oxidized ferredoxin + 2-Oxoglutarate + CoA (R01197, EC 1.2.7.11, 1.2.7.3). Catalysed by 2-oxoglutarate/2-oxoacid ferredoxin oxidoreductase subunit alpha: ACETAC_10430; 2-oxoglutarate/2-oxoacid ferredoxin oxidoreductase subunit beta: ACETAC_10425; 2-oxoglutarate ferredoxin oxidoreductase subunit delta: ACETAC_10435; 2-oxoglutarate ferredoxin oxidoreductase subunit gamma: ACETAC_10420.
2-Oxoglutarate => Succinyl-CoA. 2-Oxoglutarate + CoA + NAD+ <=> Succinyl-CoA + CO2 + NADH + H+ (R08549, EC 1.2.1.105). Catalysed by dihydrolipoyl dehydrogenase: lpdA.
2-Oxoadipate => Glutaryl-CoA. 2-Oxoadipate + CoA + NAD+ <=> Glutaryl-CoA + CO2 + NADH + H+ (R01933, EC 1.2.1.-). Catalysed by dihydrolipoyl dehydrogenase: lpdA.
3-Methyl-2-oxobutanoic acid => 2-Methylpropanoyl-CoA. 3-Methyl-2-oxobutanoic acid + CoA + NAD+ <=> 2-Methylpropanoyl-CoA + CO2 + NADH + H+ (R01210, EC 1.2.1.25). Catalysed by dihydrolipoyl dehydrogenase: lpdA.
2-Oxobutanoate <=> (S)-2-Aminobutanoate. (S)-2-Aminobutanoate + 2-Oxoglutarate <=> 2-Oxobutanoate + L-Glutamate (R10991, EC 2.6.1.42). Catalysed by branched-chain amino acid aminotransferase: ilvE.
(S)-3-Methyl-2-oxopentanoic acid => (S)-2-Methylbutanoyl-CoA. (S)-3-Methyl-2-oxopentanoic acid + CoA + NAD+ <=> (S)-2-Methylbutanoyl-CoA + CO2 + NADH + H+ (R03171, EC 1.2.1.25). Catalysed by dihydrolipoyl dehydrogenase: lpdA.
Oxaloacetate <=> L-Aspartate. L-Aspartate + 2-Oxoglutarate <=> Oxaloacetate + L-Glutamate (R00355, EC 2.6.1.1). Catalysed by aspartate aminotransferase: ACETAC_05430.
alpha-Isopropylmalate => (2R,3S)-3-Isopropylmalate. (2R,3S)-3-Isopropylmalate <=> alpha-Isopropylmalate (R10170, EC 4.2.1.33). Catalysed by 3-isopropylmalate/(R)-2-methylmalate dehydratase large subunit: leuC; 3-isopropylmalate/(R)-2-methylmalate dehydratase small subunit: leuD.
(2R,3S)-3-Isopropylmalate => 4-Methyl-2-oxopentanoate. (2R,3S)-3-Isopropylmalate + NAD+ <=> 4-Methyl-2-oxopentanoate + CO2 + NADH + H+ (R10052, EC 1.1.1.85). Catalysed by 3-isopropylmalate dehydrogenase: leuB.
4-Methyl-2-oxopentanoate <=> L-Leucine. L-Leucine + 2-Oxoglutarate <=> 4-Methyl-2-oxopentanoate + L-Glutamate (R01090, EC 2.6.1.42). Catalysed by branched-chain amino acid aminotransferase: ilvE.
4-Methyl-2-oxopentanoate => 3-Methylbutanoyl-CoA. 4-Methyl-2-oxopentanoate + CoA + NAD+ <=> 3-Methylbutanoyl-CoA + CO2 + NADH + H+ (R01651, EC 1.2.1.25). Catalysed by dihydrolipoyl dehydrogenase: lpdA.
2-(2'-Methylthio)ethylmalic acid <=> 3-(2'-Methylthio)ethylmalic acid (R08620, EC 4.2.1.170). Catalysed by 3-isopropylmalate/(R)-2-methylmalate dehydratase large subunit: leuC.
Links 2-Oxo-5-methylthiopentanoic acid and Homomethionine. 2-Oxo-5-methylthiopentanoic acid + L-Amino acid <=> Homomethionine + 2-Oxo acid (R08622, EC 2.6.1.-). Catalysed by branched-chain amino acid aminotransferase: ilvE.
2-(3'-Methylthio)propylmalic acid <=> 3-(3'-Methylthio)propylmalic acid (R08624, EC 4.2.1.170). Catalysed by 3-isopropylmalate/(R)-2-methylmalate dehydratase large subunit: leuC.
Links 2-Oxo-6-methylthiohexanoic acid and Dihomomethionine. 2-Oxo-6-methylthiohexanoic acid + L-Amino acid <=> Dihomomethionine + 2-Oxo acid (R08626, EC 2.6.1.-). Catalysed by branched-chain amino acid aminotransferase: ilvE.
2-(4'-Methylthio)butylmalic acid <=> 3-(4'-Methylthio)butylmalic acid (R08628, EC 4.2.1.170). Catalysed by 3-isopropylmalate/(R)-2-methylmalate dehydratase large subunit: leuC.
2-(5'-Methylthio)pentylmalic acid <=> 3-(5'-Methylthio)pentylmalic acid (R08634, EC 4.2.1.170). Catalysed by 3-isopropylmalate/(R)-2-methylmalate dehydratase large subunit: leuC.
2-(6'-Methylthio)hexylmalic acid <=> 3-(6'-Methylthio)hexylmalic acid (R08641, EC 4.2.1.170). Catalysed by 3-isopropylmalate/(R)-2-methylmalate dehydratase large subunit: leuC.
2-(7'-Methylthio)heptylmalic acid <=> 3-(7'-Methylthio)heptylmalic acid (R08645, EC 4.2.1.170). Catalysed by 3-isopropylmalate/(R)-2-methylmalate dehydratase large subunit: leuC.

Modules complete in this genome
Valine/isoleucine biosynthesis, pyruvate => valine / 2-oxobutanoate => isoleucine (M00019)
Ornithine biosynthesis, glutamate => ornithine (M00028)
Leucine biosynthesis, 2-oxoisovalerate => 2-oxoisocaproate (M00432)
Pyruvate oxidation, pyruvate => acetyl-CoA (M00307)
